One subsystem of newOryzae (nachonase/corOryzae), a genome-scale metabolic model of an organism or community that the file does not name: 17 reactions and 47 genes.

- diphosphate + udp-d-galactose <-> alpha-d-galactose 1-phosphate + utp in the cytosol. UTP:alpha-D-galactose-1-phosphate uridylyltransferase (EC 2.7.7.10), encoded by OAory_01034060. Included by getModelFromHomology
- alpha-d-glucose 1-phosphate + udp-d-galactose <-> alpha-d-galactose 1-phosphate + udp-glucose in the cytosol. UDP-glucose:alpha-D-galactose-1-phosphate uridylyltransferase (EC 2.7.7.12), encoded by OAory_01034060. Included by getModelFromHomology
- udp-d-galactose <-> udp-glucose in the cytosol. UDP-glucose 4-epimerase (EC 5.1.3.2), encoded by OAory_01001500 or OAory_01041370 or OAory_01054070. Included by getModelFromHomology
- diphosphate + udp-glucose <-> alpha-d-glucose 1-phosphate + utp in the cytosol. UTP:alpha-D-glucose-1-phosphate uridylyltransferase (EC 2.7.7.9), encoded by OAory_01102630. Included by getModelFromHomology
- alpha-d-glucose 1-phosphate <-> alpha-d-glucose 6-phosphate in the cytosol. alpha-D-glucose 1-phosphate 1,6-phosphomutase (EC 5.4.2.2), encoded by OAory_01060200 or OAory_01091410 or OAory_01107650. Included by getModelFromHomology
- h2o + melibiose -> alpha-d-glucose + d-galactose in the cytosol. melibiose galactohydrolase (EC 3.2.1.22), encoded by OAory_01043160 or OAory_01087680. Included by getModelFromHomology
- d-galactose + nadph <-> galactitol + nadp(+) in the cytosol. galactitol:NADP+ 1-oxidoreductase (EC 1.1.1.21), encoded by OAory_01012060 or OAory_01020590 or OAory_01021080 or OAory_01024850 or OAory_01025970 or OAory_01032880 or OAory_01040800 or OAory_01053260 or OAory_01057750 or OAory_01080100 or OAory_01092470 or OAory_01096620 or OAory_01103660. Included by getModelFromHomology
- atp + d-galactose -> adp + alpha-d-galactose 1-phosphate in the cytosol. ATP:D-galactose 1-phosphotransferase (EC 2.7.1.6), encoded by OAory_01061780. Included by getModelFromHomology
- d-galactose + h2o + o2 -> d-galactonate + h2o2 in the cytosol. D-galactose:oxygen 6-oxidoreductase (EC 1.1.3.9), encoded by OAory_01014300 or OAory_01087290. Included by getModelFromHomology
- d-galactono-1,4-lactone + h2o <-> d-galactonate in the cytosol. D-galactono-1,4-lactone hydroxyacylhydrolase (EC 3.1.1.25), encoded by OAory_01018540 or OAory_01087400. Included by getModelFromHomology
- 2-dehydro-3-deoxy-d-galactonate + h2o <-> d-galactonate in the cytosol. D-galactonate hydro-lyase (EC 4.2.1.6), encoded by OAory_01050380 or OAory_01064190 or OAory_01106350. Included by getModelFromHomology
- d-glyceraldehyde 3-phosphate + glycerone phosphate <-> d-tagatofuranose 1,6-bisphosphate in the cytosol. D-tagatose 1,6-bisphosphate D-glyceraldehyde-3-phosphate-lyase (glycerone-phosphate-forming) (EC 4.1.2.40), encoded by OAory_01018340 or OAory_01041800 or OAory_01050960 or OAory_01052960 or OAory_01107450. Included by getModelFromHomology
- adp + d-tagatofuranose 1,6-bisphosphate <-> atp + tagatose 6-phosphate in the cytosol. ATP:D-tagatose-6-phosphate 1-phosphotransferase (EC 2.7.1.11), encoded by OAory_01041240 or OAory_01054910. Included by getModelFromHomology
- h2o + lactose -> alpha-d-glucose + d-galactose in the extracellular. lactose galactohydrolase (EC 3.2.1.23), encoded by OAory_01020740 or OAory_01065990 or OAory_01070840 or OAory_01076590 or OAory_01079060 or OAory_01106320. Included by getModelFromHomology
- h2o + lactose -> alpha-d-glucose + d-galactose in the cytosol. lactose galactohydrolase (EC 3.2.1.23), encoded by OAory_01070840 or OAory_01076120 or OAory_01106320. Included by getModelFromHomology
- h2o + raffinose -> d-fructose + melibiose in the extracellular. raffinose fructohydrolase (EC 3.2.1.26), encoded by OAory_01017740. Included by getModelFromHomology
- h2o -> d-galactose + d-glucose in the cytosol. melibiose galactohydrolase (EC 3.2.1.22), encoded by OAory_01011990 or OAory_01043160. Included by getModelFromHomology Closed in the default model.

Subsystem: Galactose metabolism